Phosphatidylcholine Biosynthesis PC(16:0/22:1(13Z)) (SMP0080532, PW081548)

Organism: Bos taurus
Category: Metabolite Pathway / Metabolic
Propagated by homology from SMP0014324

Summary:
Phosphatidylcholines (PC) are a class of phospholipids that incorporate a phosphocholine headgroup into a diacylglycerol backbone. They are the most abundant phospholipid in eukaryotic cell membranes and has both structural and signalling roles. In eukaryotes, there exist two phosphatidylcholine biosynthesis pathways: the Kennedy pathway and the methylation pathway. The Kennedy pathway begins with the direct phosphorylation of free choline into phosphocholine followed by conversion into CDP-choline and subsequently phosphatidylcholine. It is the major synthesis route in animals. The methylation pathway involves the 3 successive methylations of phosphatidylethanolamine to form phosphatidylcholine. The first reaction of the Kennedy pathway involves the cytosol-localized enzyme choline/ethanolamine kinase catalyzing the conversion of choline into phosphocholine. Second, choline-phosphate cytidylyltransferase, localized to the endoplasmic reticulum membrane, catalyzes the conversion of phosphocholine to CDP-choline. Last, choline/ethanolaminephosphotransferase catalyzes phosphatidylcholine biosynthesis from CDP-choline. It requires either magnesium or manganese ions as cofactors. A parallel Kennedy pathway forms phosphatidylethanolamine from ethanolamine - the only difference being a different enzyme, ethanolamine-phosphate cytidylyltransferase, catalyzing the second step. Phosphatidylethanolamine is also synthesized from phosphatidylserine in the mitochondrial membrane by phosphatidylserine decarboxylase. Phosphatidylethanolamine funnels into the methylation pathway in which phosphatidylethanolamine N-methyltransferase (PEMT) then catalyzes three sequential N-methylation steps to convert phosphatidylethanolamine to phosphatidylcholine. PEMT uses S-adenosyl-L-methionine as a methyl donor.

Proteins:
Phosphatidylethanolamine N-methyltransferase (PEMT, Q7YRH6); Phosphatidylserine decarboxylase proenzyme, mitochondrial (PISD, Q58DH2); Ethanolamine-phosphate cytidylyltransferase (PCYT2, Q5EA75); Choline kinase alpha (CHKA, F1MI39); Ethanolaminephosphotransferase 1 (SELENOI, Q17QM4)

Metabolites:
Adenosine diphosphate; Adenosine triphosphate; CDP-Choline; CDP-Ethanolamine; Carbon dioxide; Choline; Cytidine monophosphate; Cytidine triphosphate; DG(16:0/22:1(13Z)/0:0); Ethanolamine; Hydrogen Ion; O-Phosphoethanolamine; PC(16:0/22:1(13Z)); PE(16:0/22:1(13Z)); PE-NMe(16:0/22:1(13Z)); PE-NMe2(16:0/22:1(13Z)); PS(16:0/22:1(13Z)); Phosphorylcholine; Pyrophosphate; S-Adenosylhomocysteine; S-Adenosylmethionine

Reactions and transport:
1. PS(16:0/22:1(13Z)) => Carbon dioxide + PE(16:0/22:1(13Z)); catalyst: Phosphatidylserine decarboxylase proenzyme, mitochondrial (PISD)
2. Transport: PE(16:0/22:1(13Z)) [Endoplasmic Reticulum Membrane] => PE(16:0/22:1(13Z)) [Mitochondrial membrane]
3. Transport: PE(16:0/22:1(13Z)) [Mitochondrial Inner Membrane] => PE(16:0/22:1(13Z)) [Mitochondrial membrane]
4. S-Adenosylmethionine + PE(16:0/22:1(13Z)) => S-Adenosylhomocysteine + PE-NMe(16:0/22:1(13Z)); catalyst: Phosphatidylethanolamine N-methyltransferase (PEMT)
5. S-Adenosylmethionine + PE-NMe(16:0/22:1(13Z)) => S-Adenosylhomocysteine + PE-NMe2(16:0/22:1(13Z)); catalyst: Phosphatidylethanolamine N-methyltransferase (PEMT); EC 2.1.1.71
6. PE-NMe2(16:0/22:1(13Z)) + S-Adenosylmethionine => S-Adenosylhomocysteine + PC(16:0/22:1(13Z)); catalyst: Phosphatidylethanolamine N-methyltransferase (PEMT); EC 2.1.1.71
7. Transport: PC(16:0/22:1(13Z)) [Endoplasmic Reticulum Membrane] => PC(16:0/22:1(13Z)) [Mitochondrial membrane]
8. Ethanolamine + Adenosine triphosphate => Adenosine diphosphate + Hydrogen Ion + O-Phosphoethanolamine; catalyst: Choline kinase alpha (CHKA); EC 2.7.1.82
9. Cytidine triphosphate + O-Phosphoethanolamine => CDP-Ethanolamine + Pyrophosphate; catalyst: Ethanolamine-phosphate cytidylyltransferase (PCYT2); EC 2.7.7.14
10. DG(16:0/22:1(13Z)/0:0) + CDP-Ethanolamine => Cytidine monophosphate + PE(16:0/22:1(13Z)); catalyst: Ethanolaminephosphotransferase 1 (SELENOI)
11. Choline + Adenosine triphosphate => Adenosine diphosphate + Phosphorylcholine; catalyst: Choline kinase alpha (CHKA)
12. Cytidine triphosphate + Phosphorylcholine => CDP-Choline + Pyrophosphate; catalyst: Ethanolamine-phosphate cytidylyltransferase (PCYT2); EC 2.7.7.15
13. DG(16:0/22:1(13Z)/0:0) + CDP-Choline => Cytidine monophosphate + Hydrogen Ion + PC(16:0/22:1(13Z)); catalyst: Ethanolaminephosphotransferase 1 (SELENOI)

References:
PMID 16305752, PMID 19393038, PMID 6859873